One subsystem of sf301 (PaulineGHG/aucomana), a genome-scale metabolic model of an organism or community that the file does not name: 3 reactions and 2 genes.

- L-aspartate + dioxygen → H+ + 2-iminosuccinate + hydrogen peroxide in the cytosol. L-aspartate oxidase, encoded by SF0554.
- 2-iminosuccinate + glycerone phosphate → quinolinate + 2 H2O + phosphate in the cytosol. quinolinate synthetase, A protein, encoded by SF0554.
- 5-phospho-α-D-ribose 1-diphosphate + quinolinate + 2 H+ → CO2 + β-nicotinate D-ribonucleotide + diphosphate in the cytosol. quinolinate phosphoribosyltransferase, encoded by SF0106.

Genes: SF0554, SF0106

Subsystem: nicotine biosynthesis